One subsystem of SGB_021 (petemeng/metagenomics-best-practices), a genome-scale metabolic model of an organism or community that the file does not name: 4 reactions and 3 genes.

reaction | equation | compartment | EC | gene rule | PMID
L-methionine methanethiol-lyase (deaminating;2-oxobutanoate-forming) | H2O + L-Methionine → NH3 + MTTL + 2-Oxobutyrate | cytosol | 4.4.1.11 | SGB_021__k141_13579_8 or SGB_021__k141_13579_9 or SGB_021__k141_15625_8 | -
Selenomethionine methanethiol-lyase (deaminating) | H2O + Selenomethionine ⇌ NH3 + 2-Oxobutyrate + Methaneselenol | cytosol | 4.4.1.1 | SGB_021__k141_13579_8 or SGB_021__k141_13579_9 or SGB_021__k141_15625_8 | -
L-methionine methanethiol-lyase | L-Methionine ⇌ MTTL + 2-Aminobut-2-enoate | cytosol | 4.4.1.11 | SGB_021__k141_13579_8 or SGB_021__k141_13579_9 or SGB_021__k141_15625_8 | -
2-Aminobut-2-enoate aminohydrolase (spontaneous) | H2O + 2-Aminobut-2-enoate → NH3 + 2-Oxobutyrate | cytosol | 4.4.1.1 | SGB_021__k141_13579_8 or SGB_021__k141_13579_9 or SGB_021__k141_15625_8 | -

Genes: SGB_021__k141_13579_8, SGB_021__k141_13579_9, SGB_021__k141_15625_8

Subsystem: dimethyl sulfide biosynthesis from methionine